Gut microbiome atlas model msp_0151: Lipopolysaccharide biosynthesis
Organism: Butyricimonas synergistica 2 (metagenomic species pangenome msp_0151)
16 reactions.
The model file names no subsystems; reactions are grouped by the subsystem or pathway that their identifiers have in BiGG, VMH, KEGG or MetaCyc, so a group may be only a fragment of its pathway.

1. 2-Dehydro-3-deoxy-D-octonate-8-phosphate (rxn02331), EC 2.5.1.55, 4.1.2.16
   H2O + Phosphoenolpyruvate + D-Arabinose5-phosphate => Phosphate + H+ + 3-Deoxy-D-manno-octulosonate8-phosphate  (cytosol)

2. 3-Deoxy-D-manno-octulosonate-8-phosphate 8-phosphohydrolase (rxn02404), EC 3.1.3.45
   H2O + 3-Deoxy-D-manno-octulosonate8-phosphate => Phosphate + H+ + KDO  (cytosol)

3. CTP:3-deoxy-D-manno-octulosonate cytidylyltransferase (rxn02405), EC 2.7.7.38
   CTP + KDO => PPi + CMP-KDO  (cytosol)

4. 3-deoxy-D-manno-octulosonic acid transferase (rxn03182), EC 2.-.-.-
   CMP-KDO + Lipid IV(A) <=> CMP + KDO-lipid IV(A)  (cytosol)

5. 3-deoxy-D-manno-octulosonic acid transferase (rxn03439), EC 2.-.-.-
   CMP-KDO + KDO-lipid IV(A) <=> CMP + kdo2-lipid iva  (cytosol)

6. Endotoxin Synthesis (lauroyl transferase) (rxn06865), EC 2.3.1.-
   kdo2-lipid iva + Dodecanoyl-ACP => Lauroyl-KDO2-lipid IV(A) + ACP  (cytosol)

7. sedoheptulose 7-phosphate isomerase (rxn03917), EC 5.-.-.-
   Sedoheptulose7-phosphate <=> D-Glycero-D-manno-heptose7-phosphate  (cytosol)

8. D-glycero-D-manno-heptose 7-phosphate kinase (rxn03918), EC 2.7.-.-, 2.7.1.-
   ATP + D-Glycero-D-manno-heptose7-phosphate => ADP + D-Glycero-D-manno-heptose1-7-bisphosphate  (cytosol)

9. D-glycero-D-manno-heptose 1,7-bisphosphate phosphatase (rxn03919), EC 3.1.-.-
   H2O + D-Glycero-D-manno-heptose1-7-bisphosphate => Phosphate + H+ + D-Glycero-D-manno-heptose1-phosphate  (cytosol)

10. D-glycero-D-manno-hepose 1-phosphate adenyltransferase (rxn03916), EC 2.7.-.-, 2.7.7.-
   ATP + D-Glycero-D-manno-heptose1-phosphate <=> PPi + ADP-D-glycero-D-manno-heptose  (cytosol)

11. (R)-3-Hydroxytetradecanoly-[acyl-carrier-protein]:UDP-N-acetyl- (rxn06729), EC 2.3.1.129
   UDP-N-acetylglucosamine + HMA => UDP-3-O-(beta-hydroxymyristoyl)-N-acetylglucosamine + ACP  (cytosol)

12. UDP-3-O-acetylglucosamine deacetylase (rxn03146), EC 3.5.1.-
   H2O + UDP-3-O-(beta-hydroxymyristoyl)-N-acetylglucosamine => Acetate + UDP-3-O-(beta-hydroxymyristoyl)-D-glucosamine  (cytosol)

13. UDP-3-O-(3-hydroxymyristoyl)glucosamine acyltransferase (rxn06723), EC 2.3.1.-
   UDP-3-O-(beta-hydroxymyristoyl)-D-glucosamine + HMA => H+ + UDP-2,3-bis(3-hydroxytetradecanoyl)glucosamine + ACP  (cytosol)

14. UDP-2,3-bis(3-hydroxytetradecanoyl)glucosamine diphosphatase (rxn03130), EC 3.6.1.-
   H2O + UDP-2,3-bis(3-hydroxytetradecanoyl)glucosamine => UMP + Lipid X  (cytosol)

15. UDP-2,3-bis(3-hydroxytetradecanoyl)-beta-D-glucosamine:2,3-bis-(3- (rxn03159), EC 2.4.1.182
   UDP-2,3-bis(3-hydroxytetradecanoyl)glucosamine + Lipid X <=> UDP + Lipid A disaccharide  (cytosol)

16. ATP:2,3,2',3'-tetrakis(3-hydroxytetradecanoyl)-D-glucosaminyl-beta- (rxn03181), EC 2.7.1.130
   ATP + Lipid A disaccharide => ADP + Lipid IV(A)  (cytosol)